SRR9220542.asm1 (Gibbons-Lab/2021_microbiome_course_data): Valine, leucine, and isoleucine metabolism
Organism: an organism or community that the file does not name
23 reactions and 32 genes.
The model file names no subsystems; reactions are grouped by the subsystem or pathway that their identifiers have in BiGG, VMH, KEGG or MetaCyc, so a group may be only a fragment of its pathway.

1. 3-hydroxyisobutyryl-CoA hydrolase, EC 3.1.2.4
   (S)-3-Hydroxyisobutyryl-CoA + H2O => 3-Hydroxy-2-methylpropanoate + CoA + H+  (cytosol)
   Genes: k141_23_6

2. 3-hydroxyisobutyrate dehydrogenase, EC 1.1.1.35
   3-Hydroxy-2-methylpropanoate + NAD+ => H+ + (S)-Methylmalonate semialdehyde + NADH  (cytosol)
   Genes: k141_82_27

3. Dihydroxy-acid dehydratase (2,3-dihydroxy-3-methylbutanoate), EC 4.2.1.9
   (R)-2,3-Dihydroxy-3-methylbutanoate => 3-Methyl-2-oxobutanoate + H2O  (cytosol)
   Genes: k141_273_75 or k141_73_7

4. 2-isopropylmalate synthase, EC 2.3.3.13
   3-Methyl-2-oxobutanoate + Acetyl-CoA + H2O => 3-Carboxy-3-hydroxy-4-methylpentanoate + CoA + H+  (cytosol)
   Genes: k141_26_36

5. 2-isopropylmalate hydratase, EC 4.2.1.33
   2-Isopropylmaleate + H2O <=> 3-Carboxy-3-hydroxy-4-methylpentanoate  (cytosol)
   Genes: k141_26_38 or k141_26_39 or (k141_26_38 and k141_26_39)

6. Valine transaminase, EC 2.6.1.42, 2.6.1.6
   2-Oxoglutarate + L-Valine <=> 3-Methyl-2-oxobutanoate + L-Glutamate  (cytosol)
   Genes: k141_100_48 or k141_73_6

7. Valine-pyruvate aminotransferase, EC 2.6.1.66
   3-Methyl-2-oxobutanoate + L-Alanine <=> Pyruvate + L-Valine  (cytosol)
   Genes: k141_220_33

8. 2-aceto-2-hydroxybutanoate synthase, EC 2.2.1.6
   2-Oxobutanoate + H+ + Pyruvate => (S)-2-Aceto-2-hydroxybutanoate + CO2  (cytosol)
   Genes: k141_115_3 or k141_26_33 or k141_26_34 or k141_73_4 or (k141_115_3 and k141_26_33) or (k141_136_28 and k141_136_29) or (k141_148_5 and k141_26_33) or (k141_26_33 and k141_26_34) or (k141_26_33 and k141_73_4) or (k141_73_4 and k141_73_5)

9. Ketol-acid reductoisomerase (2-Acetolactate), EC 1.1.1.86
   (S)-2-Aceto-2-hydroxybutanoate + H+ + NADPH <=> (R)-2,3-Dihydroxy-3-methylpentanoate + NADP+  (cytosol)
   Genes: k141_73_10

10. Dihydroxy-acid dehydratase (2,3-dihydroxy-3-methylpentanoate), EC 4.2.1.9
   (R)-2,3-Dihydroxy-3-methylpentanoate => (S)-3-Methyl-2-oxopentanoate + H2O  (cytosol)
   Genes: k141_273_75 or k141_73_7

11. Isoleucine transaminase, EC 2.6.1.42
   2-Oxoglutarate + L-Isoleucine <=> (S)-3-Methyl-2-oxopentanoate + L-Glutamate  (cytosol)
   Genes: k141_100_48 or k141_73_6

12. Leucine transaminase, EC 2.6.1.42, 2.6.1.6, 2.6.1.67
   2-Oxoglutarate + L-Leucine <=> 4-Methyl-2-oxopentanoate + L-Glutamate  (cytosol)
   Genes: k141_100_48 or k141_73_6

13. Leucine transaminase (irreversible), EC 2.6.1.42, 2.6.1.6, 2.6.1.67
   4-Methyl-2-oxopentanoate + L-Glutamate => 2-Oxoglutarate + L-Leucine  (cytosol)
   Genes: k141_151_19 or k141_73_6

14. Acetolactate synthase, EC 2.2.1.6
   H+ + 2 Pyruvate => (S)-2-Acetolactate + CO2  (cytosol)
   Genes: k141_115_3 or k141_26_33 or k141_26_34 or k141_73_4 or k141_73_8 or (k141_136_28 and k141_136_29) or (k141_148_5 and k141_26_33) or (k141_26_33 and k141_26_34) or (k141_26_33 and k141_73_4) or (k141_73_4 and k141_73_5)

15. Ketol-acid reductoisomerase (2,3-dihydroxy-3-methylbutanoate), EC 1.1.1.383, 1.1.1.86
   (R)-2,3-Dihydroxy-3-methylbutanoate + NADP+ <=> (S)-2-Acetolactate + H+ + NADPH  (cytosol)
   Genes: k141_73_10

16. IBHH
   2 methylbutyraldehyde + NADH <=> H+ + Isobutanol + NAD+  (cytosol)
   Genes: k141_14_2 or k141_220_11

17. 3-isopropylmalate dehydrogenase, EC 1.1.1.85
   3-Carboxy-2-hydroxy-4-methylpentanoate + NAD+ => 3-Carboxy-4-methyl-2-oxopentanoate + H+ + NADH  (cytosol)
   Genes: k141_100_5 or k141_26_37 or k141_54_107

18. 2-Oxo-4-methyl-3-carboxypentanoate decarboxylation, EC 1.1.1.85
   3-Carboxy-4-methyl-2-oxopentanoate + H+ => 4-Methyl-2-oxopentanoate + CO2  (cytosol)
   Genes: k141_100_5 or k141_26_37 (can also be spontaneous)

19. 3-isopropylmalate dehydratase, EC 4.2.1.33
   3-Carboxy-2-hydroxy-4-methylpentanoate <=> 2-Isopropylmaleate + H2O  (cytosol)
   Genes: k141_26_38 or k141_26_39 or (k141_26_38 and k141_26_39)

20. Isovaleryl CoA synthetase
   3-Methylbutanoic acid + ATP + CoA => AMP + Isovaleryl-CoA + Diphosphate  (cytosol)
   Genes: k141_54_6

21. Methylmalonate semialdehyde dehydrogenase, EC 1.2.1.27
   2-Methyl-3-oxopropanoate + CoA + NAD+ => CO2 + NADH + Propanoyl-CoA  (cytosol)
   Genes: k141_118_12 or k141_302_43

22. L-threonine deaminase, EC 4.3.1.19
   L-Threonine => 2-Oxobutanoate + Ammonium  (cytosol)
   Genes: k141_26_33 or k141_26_34 or k141_278_79 or k141_54_121 or k141_73_8 or k141_82_22

23. Isoleucine biosynthesi step i
   2-Oxobutanoate + Hydroxy ethyl Thiamin diphosphate => (S)-2-Aceto-2-hydroxybutanoate + Thiamine diphosphate  (cytosol)
   Genes: (k141_136_28 and k141_136_29) or (k141_26_33 and k141_26_34) or (k141_73_4 and k141_73_5)